output_orthofinder_from_IAI1 (PaulineGHG/aucomana): pyruvate fermentation to acetate II
Organism: an organism or community that the file does not name
3 reactions and 8 genes.

reaction | equation | compartment | EC | gene rule | PMID
ACETATEKIN-RXN: propionate kinase/acetate kinase C, anaerobic | ATP + acetate ⇌ ADP + acetyl phosphate | cytosol | - | (EC042_2537) or (EC042_3407) or (EC042_2016) | -
PHOSACETYLTRANS-RXN: putative fused malic enzyme oxidoreductase; putative phosphotransacetylase | phosphate + acetyl-CoA ⇌ acetyl phosphate + coenzyme A | cytosol | - | (EC042_2662) or (EC042_2657) or (EC042_2538) | -
PYRUVDEH-RXN: pyruvate dehydrogenase, d | pyruvate + coenzyme A + NAD+ → acetyl-CoA + CO2 + NADH | cytosol | - | (EC042_0114) or (EC042_0113) | -